One subsystem of Path2Models BMID000000140362, a genome-scale metabolic model of Rhodococcus sp. (strain RHA1): 4 reactions and 10 genes.
The model assigns no subsystems; reactions are grouped by the KEGG pathway of their KEGG reaction, so a group may be only a fragment of its pathway. Arrows are two-way because the pipeline did not curate directions.

1. dTDP-6-deoxy-L-talose:NADP+ 4-oxidoreductase, EC 1.1.1.133, 1.1.1.134
   H(+) + dTDP-4-dehydro-6-deoxy-L-mannose(2-) + NADPH ⇌ NADP(+) + dTDP-6-deoxy-beta-L-mannose  (intracellular)
   Genes: RHA1_ro06305 or MetaCyc_GJJ1_6302_MONOMER

2. dTDP-4-dehydro-6-deoxy-D-glucose 3,5-epimerase, EC 5.1.3.13
   dTDP-4-dehydro-6-deoxy-L-mannose(2-) ⇌ dTDP-4-dehydro-6-deoxy-alpha-D-glucose  (intracellular)
   Genes: RHA1_ro04096 or RHA1_ro05744 or MetaCyc_GJJ1_4093_MONOMER or MetaCyc_GJJ1_5741_MONOMER

3. dTDPglucose 4,6-hydro-lyase, EC 4.2.1.46
   H2O + dTDP-4-dehydro-6-deoxy-alpha-D-glucose ⇌ dTDP-alpha-D-glucose  (intracellular)
   Genes: RHA1_ro04098 or MetaCyc_GJJ1_4095_MONOMER

4. dTTP:alpha-D-glucose-1-phosphate thymidylyltransferase, EC 2.7.7.24, 2.7.7.33
   H(+) + diphosphate(3-) + dTDP-alpha-D-glucose ⇌ H(+) + dTTP(3-) + alpha-D-glucose 1-phosphate(2-)  (intracellular)
   Genes: RHA1_ro04097 or MetaCyc_GJJ1_4094_MONOMER

Subsystem: Polyketide sugar unit biosynthesis